Streptomycin biosynthesis in [Clostridium] sp. 26 22 (metagenomic species pangenome msp_0947)
Subsystem of Gut microbiome atlas model msp_0947, a genome-scale metabolic model of [Clostridium] sp. 26 22 (metagenomic species pangenome msp_0947). It holds 6 reactions.
The model file names no subsystems; reactions are grouped by the subsystem or pathway that their identifiers have in BiGG, VMH, KEGG or MetaCyc, so a group may be only a fragment of its pathway.

reaction | equation | compartment | EC | gene rule | PMID
rxn00216: ATP:D-glucose 6-phosphotransferase | ATP + D-Glucose → ADP + D-glucose-6-phosphate | cytosol | 2.7.1.1, 2.7.1.2 | - | -
rxn00883: 1D-myo-Inositol 3-phosphate phosphahydrolase | H2O + Inositol 3-phosphate → Phosphate + H+ + L-Inositol | cytosol | 3.1.3.25 | - | -
rxn01675: dTTP:alpha-D-glucose-1-phosphate thymidylyltransferase | Glucose-1-phosphate + TTP ⇌ PPi + dTDPglucose | cytosol | 2.7.7.24, 2.7.7.33 | - | -
rxn01997: dTDPglucose 4,6-hydro-lyase | dTDPglucose → H2O + dTDP-4-oxo-6-deoxy-D-glucose | cytosol | 4.2.1.46 | - | -
rxn02000: dTDP-4-dehydro-6-deoxy-D-glucose 3,5-epimerase | dTDP-4-oxo-6-deoxy-D-glucose ⇌ dTDP-4-oxo-L-rhamnose | cytosol | 5.1.3.13 | - | -
rxn02003: dTDP-6-deoxy-L-mannose:NADP+ 4-oxidoreductase | NADPH + H+ + dTDP-4-oxo-L-rhamnose → NADP + dTDP-rhamnose | cytosol | 1.1.1.133 | - | -